Peptidoglycan biosynthesis in Prosthecochloris vibrioformis (strain DSM 265)
Subsystem of Path2Models BMID000000140737, a genome-scale metabolic model of Prosthecochloris vibrioformis (strain DSM 265). It holds 14 reactions and 21 genes.
The model assigns no subsystems; reactions are grouped by the KEGG pathway of their KEGG reaction, so a group may be only a fragment of its pathway. Arrows are two-way because the pipeline did not curate directions.

1. UDP-N-acetylmuramoyl-L-alanyl-D-glutamyl-meso-2,6-diaminoheptanedioate:D-alanyl-D-alanine ligase(ADP-forming) (MNXR5251_i), EC 6.3.2.10, 6.3.2.15
   H(+) + UDP-N-acetylmuramoyl-L-alanyl-D-glutamyl-6-carboxy-L-lysyl-D-alanyl-D-alanine + ADP + phosphate <=> UDP-N-acetylmuramoyl-L-alanyl-D-gamma-glutamyl-meso-2,6-diaminoheptanedioate(4-) + ATP + D-alanyl-D-alanine  (intracellular)
   Genes: Cvib_1757 or MetaCyc_GHNQ_1807_MONOMER

2. D-alanine:D-alanine ligase (ADP-forming) (MNXR614_i), EC 6.3.2.4
   H(+) + D-alanyl-D-alanine + ADP + phosphate <=> 2 D-alanine zwitterion + ATP  (intracellular)
   Genes: Cvib_0722 or MetaCyc_GHNQ_737_MONOMER

3. UDP-N-acetylmuramoyl-L-alanyl-D-glutamyl-L-lysine:alanyl-D-alanine ligase (ADP-forming) (MNXR56012_i), EC 6.3.2.10
   H(+) + ADP + UDP-N-acetyl-alpha-D-muramoyl-L-alanyl-gamma-D-glutamyl-L-lysyl-D-alanyl-D-alanine + phosphate <=> ATP + D-alanyl-D-alanine + UDP-N-acetylmuramoyl-L-alanyl-D-gamma-glutamyl-L-lysine(3-)  (intracellular)
   Genes: Cvib_1757

4. UDP-N-acetylmuramoyl-L-alanyl-D-glutamate:(L)-meso-2,6-diaminoheptanedioate gamma-ligase (ADP-forming) (MNXR5186_i), EC 6.3.2.13
   H(+) + UDP-N-acetylmuramoyl-L-alanyl-D-gamma-glutamyl-meso-2,6-diaminoheptanedioate(4-) + ADP + phosphate <=> ATP + meso-2,6-diaminopimelic acid dizwitterion + UDP-N-acetylmuramoyl-L-alanyl-D-glutamate(4-)  (intracellular)
   Genes: Cvib_1758 or MetaCyc_GHNQ_1808_MONOMER

5. UDP-N-acetylmuramoyl-L-alanine:D-glutamate ligase(ADP-forming) (MNXR5205_i), EC 6.3.2.9
   H(+) + ADP + phosphate + UDP-N-acetylmuramoyl-L-alanyl-D-glutamate(4-) <=> UDP-N-acetylmuramoyl-L-alaninate(3-) + ATP + D-glutamate  (intracellular)
   Genes: Cvib_1755 or MetaCyc_GHNQ_1805_MONOMER

6. UDP-N-acetylmuramate:L-alanine ligase (ADP-forming) (MNXR55986_i), EC 6.3.2.8
   H(+) + UDP-N-acetylmuramoyl-L-alaninate(3-) + ADP + phosphate <=> ATP + L-alanine zwitterion + UDP-N-acetyl-alpha-D-muramate  (intracellular)
   Genes: Cvib_1752 or MetaCyc_GHNQ_1347_MONOMER or MetaCyc_GHNQ_1802_MONOMER

7. UDP-N-acetylmuramate:NADP+ oxidoreductase (MNXR56251_i), EC 1.1.1.158
   H(+) + NADH(2-) + UDP-N-acetyl-3-O-(1-carboxylatovinyl)-alpha-D-glucosamine <=> UDP-N-acetyl-alpha-D-muramate + NAD(+)  (intracellular)
   Genes: Cvib_0838

8. UDP-N-acetylmuramate:NADP+ oxidoreductase (MNXR55988_i), EC 1.1.1.158
   H(+) + UDP-N-acetyl-3-O-(1-carboxylatovinyl)-alpha-D-glucosamine + NADPH <=> NADP(+) + UDP-N-acetyl-alpha-D-muramate  (intracellular)
   Genes: Cvib_0838 or MetaCyc_GHNQ_855_MONOMER

9. undecaprenyl-diphosphate phosphohydrolase (MNXR56541_i), EC 3.6.1.27
   H2O + Undecaprenyl diphosphate <=> H(+) + ditrans,octacis-undecaprenyl phosphate + phosphate  (intracellular)
   Genes: Cvib_0492 or MetaCyc_GHNQ_503_MONOMER

10. UDPMurAc(oyl-L-Ala-D-gamma-Glu-L-Lys-D-Ala-D-Ala):undecaprenyl-phosphate phospho-N-acetylmuramoyl-pentapeptide-transferase (MNXR59903_i), EC 2.7.8.13
   undecaprenyldiphosphonato-N-acetylmuramoyl-L-alanyl-D-gamma-glutamyl-L-lysyl-D-alanyl-D-alanine + UMP(2-) <=> UDP-N-acetyl-alpha-D-muramoyl-L-alanyl-gamma-D-glutamyl-L-lysyl-D-alanyl-D-alanine + ditrans,octacis-undecaprenyl phosphate  (intracellular)
   Genes: Cvib_1756

11. UDP-N-acetylmuramoyl-L-alanyl-gamma-D-glutamyl-meso-2,6-diaminopimeloyl-D-alanyl-D-alanine:undecaprenyl-phosphate phospho-N-acetylmuramoyl-pentapeptide-transferase (MNXR36199_i), EC 2.7.8.13
   UDP-N-acetylmuramoyl-L-alanyl-D-glutamyl-6-carboxy-L-lysyl-D-alanyl-D-alanine + ditrans,octacis-undecaprenyl phosphate <=> N-acetylmuramoyl-L-alanyl-D-glutamyl-meso-2,6-diaminopimelyl-D-alanyl-D-alanine-diphosphoundecaprenol + UMP(2-)  (intracellular)
   Genes: Cvib_1756 or MetaCyc_GHNQ_1806_MONOMER

12. UDP-N-acetyl-D-glucosamine:undecaprenyl-diphospho-N-acetylmuramoyl-L-alanyl-gamma-D-glutamyl-meso-2,6-diaminopimeloyl-D-alanyl-D-alanine 4-beta-N-acetylglucosaminlytransferase (MNXR55985_i), EC 2.4.1.227
   H(+) + N-acetylmuramoyl-L-alanyl-D-glutamyl-meso-2,6-diaminopimelyl-D-alanyl-D-alanine-diphosphoundecaprenyl-N-acetylglucosamine + UDP <=> N-acetylmuramoyl-L-alanyl-D-glutamyl-meso-2,6-diaminopimelyl-D-alanyl-D-alanine-diphosphoundecaprenol + UDP-N-acetyl-alpha-D-glucosamine(2-)  (intracellular)
   Genes: Cvib_1753 or MetaCyc_GHNQ_1803_MONOMER

13. Phosphoenolpyruvate:UDP-N-acetyl-D-glucosamine 1-carboxyvinyl-transferase (MNXR55980_i), EC 2.5.1.7
   UDP-N-acetyl-alpha-D-glucosamine(2-) + phosphoenolpyruvate <=> UDP-N-acetyl-3-O-(1-carboxylatovinyl)-alpha-D-glucosamine + phosphate  (intracellular)
   Genes: Cvib_1214 or MetaCyc_GHNQ_1248_MONOMER

14. UDP-N-acetyl-D-glucosamine:N-acetyl-alpha-D-muramyl(oyl-L-Ala-gamma-D-Glu-L-Lys-D-Ala-D-Ala)-diphosphoundecaprenol 4-beta-N-acetylglucosaminlytransferase (MNXR55984_i), EC 2.4.1.227
   H(+) + undecaprenyldiphosphonato-N-acetyl-(N-acetylglucosaminyl)muramoyl-L-alanyl-gamma-D-glutamyl-L-lysyl-D-alanyl-D-alanine + UDP <=> undecaprenyldiphosphonato-N-acetylmuramoyl-L-alanyl-D-gamma-glutamyl-L-lysyl-D-alanyl-D-alanine + UDP-N-acetyl-alpha-D-glucosamine(2-)  (intracellular)
   Genes: Cvib_1753 or MetaCyc_GHNQ_1803_MONOMER

Genes: Cvib_1757, MetaCyc_GHNQ_1807_MONOMER, Cvib_1758, MetaCyc_GHNQ_1808_MONOMER, Cvib_1752, MetaCyc_GHNQ_1347_MONOMER, MetaCyc_GHNQ_1802_MONOMER, Cvib_1755, MetaCyc_GHNQ_1805_MONOMER, Cvib_0722, MetaCyc_GHNQ_737_MONOMER, Cvib_1214, MetaCyc_GHNQ_1248_MONOMER, Cvib_0838, MetaCyc_GHNQ_855_MONOMER, Cvib_0492, MetaCyc_GHNQ_503_MONOMER, Cvib_1753, MetaCyc_GHNQ_1803_MONOMER, Cvib_1756, MetaCyc_GHNQ_1806_MONOMER